A KEGG organism pathway
Organism: Staphylococcus aureus 08BA02176 (LA-MRSA) (Prokaryotes > Bacteria > Bacilli > Staphylococcus)
The steps and any description are KEGG's general ones. This genome's genes are matched to them by orthology.

Reactions:
  (S)-3-Hydroxyhexadecanoyl-CoA <=> 3-Oxopalmitoyl-CoA. (S)-3-Hydroxyhexadecanoyl-CoA + NAD+ <=> 3-Oxopalmitoyl-CoA + NADH + H+ (R04737, EC 1.1.1.35). Catalysed by 3-hydroxyacyl-CoA dehydrogenase: fadB (C248_0216).
  3-Oxopalmitoyl-CoA <=> Tetradecanoyl-CoA + Acetyl-CoA. Tetradecanoyl-CoA + Acetyl-CoA <=> CoA + 3-Oxopalmitoyl-CoA (R03991, EC 2.3.1.16). Catalysed by acetyl-CoA acyltransferase: fadA (C248_0215).
  (S)-3-Hydroxytetradecanoyl-CoA <=> 3-Oxotetradecanoyl-CoA. (S)-3-Hydroxytetradecanoyl-CoA + NAD+ <=> 3-Oxotetradecanoyl-CoA + NADH (R04739, EC 1.1.1.35). Catalysed by 3-hydroxyacyl-CoA dehydrogenase: fadB.
  3-Oxotetradecanoyl-CoA <=> Lauroyl-CoA + Acetyl-CoA. Lauroyl-CoA + Acetyl-CoA <=> CoA + 3-Oxotetradecanoyl-CoA (R03858, EC 2.3.1.16). Catalysed by acetyl-CoA acyltransferase: fadA.
  (S)-3-Hydroxydodecanoyl-CoA <=> 3-Oxododecanoyl-CoA. (S)-3-Hydroxydodecanoyl-CoA + NAD+ <=> 3-Oxododecanoyl-CoA + NADH + H+ (R04741, EC 1.1.1.35). Catalysed by 3-hydroxyacyl-CoA dehydrogenase: fadB.
  3-Oxododecanoyl-CoA <=> Decanoyl-CoA + Acetyl-CoA. Decanoyl-CoA + Acetyl-CoA <=> CoA + 3-Oxododecanoyl-CoA (R04742, EC 2.3.1.16). Catalysed by acetyl-CoA acyltransferase: fadA.
  (S)-Hydroxydecanoyl-CoA <=> 3-Oxodecanoyl-CoA. (S)-Hydroxydecanoyl-CoA + NAD+ <=> 3-Oxodecanoyl-CoA + NADH + H+ (R04743, EC 1.1.1.35). Catalysed by 3-hydroxyacyl-CoA dehydrogenase: fadB.
  3-Oxodecanoyl-CoA <=> Octanoyl-CoA + Acetyl-CoA. Octanoyl-CoA + Acetyl-CoA <=> CoA + 3-Oxodecanoyl-CoA (R03778, EC 2.3.1.16). Catalysed by acetyl-CoA acyltransferase: fadA.
  (S)-3-Hydroxyoctanoyl-CoA <=> 3-Oxooctanoyl-CoA. (S)-3-Hydroxyoctanoyl-CoA + NAD+ <=> 3-Oxooctanoyl-CoA + NADH + H+ (R04745, EC 1.1.1.35). Catalysed by 3-hydroxyacyl-CoA dehydrogenase: fadB.
  3-Oxooctanoyl-CoA <=> Hexanoyl-CoA + Acetyl-CoA. Hexanoyl-CoA + Acetyl-CoA <=> CoA + 3-Oxooctanoyl-CoA (R04747, EC 2.3.1.16). Catalysed by acetyl-CoA acyltransferase: fadA.
  (S)-Hydroxyhexanoyl-CoA <=> 3-Oxohexanoyl-CoA. (S)-Hydroxyhexanoyl-CoA + NAD+ <=> 3-Oxohexanoyl-CoA + NADH + H+ (R04748, EC 1.1.1.35). Catalysed by 3-hydroxyacyl-CoA dehydrogenase: fadB.
  3-Oxohexanoyl-CoA <=> Butanoyl-CoA + Acetyl-CoA. Acetyl-CoA + Butanoyl-CoA <=> CoA + 3-Oxohexanoyl-CoA (R01177, EC 2.3.1.16, 2.3.1.9). Catalysed by acetyl-CoA C-acetyltransferase: C248_0651, thl (C248_0409); acetyl-CoA acyltransferase: fadA.
  (S)-3-Hydroxybutanoyl-CoA <=> Acetoacetyl-CoA. (S)-3-Hydroxybutanoyl-CoA + NAD+ <=> Acetoacetyl-CoA + NADH + H+ (R01975, EC 1.1.1.35). Catalysed by 3-hydroxyacyl-CoA dehydrogenase: fadB.
  Acetoacetyl-CoA <=> Acetyl-CoA. 2 Acetyl-CoA <=> CoA + Acetoacetyl-CoA (R00238, EC 2.3.1.16, 2.3.1.9). Catalysed by acetyl-CoA C-acetyltransferase: C248_0651, thl; acetyl-CoA acyltransferase: fadA.
  Hexadecanoic acid <=> Palmitoyl-CoA. ATP + Hexadecanoic acid + CoA <=> AMP + Palmitoyl-CoA + Diphosphate (R01280, EC 6.2.1.3). Catalysed by long-chain-fatty-acid---CoA ligase: fadE (C248_0218).
  Glutaryl-CoA => Crotonoyl-CoA. Glutaryl-CoA + FAD <=> FADH2 + Crotonoyl-CoA + CO2 (R02487, EC 1.3.8.6). Catalysed by glutaryl-CoA dehydrogenase: fadD (C248_0217).
  Primary alcohol <=> Aldehyde. Primary alcohol + NAD+ <=> Aldehyde + NADH + H+ (R00623, EC 1.1.1.1). Catalysed by acetaldehyde dehydrogenase / alcohol dehydrogenase: adhE (C248_0137); alcohol dehydrogenase, propanol-preferring: adhA (C248_0689).
  Aldehyde <=> Fatty acid. Aldehyde + NAD+ + H2O <=> Fatty acid + NADH + H+ (R00631, EC 1.2.1.3). Catalysed by aldehyde dehydrogenase (NAD+): C248_0156, C248_2136.

The pathway described above: Fatty acid degradation - Staphylococcus aureus 08BA02176 (LA-MRSA)
KEGG pathway saub00071
Class: Metabolism > Lipid metabolism

Modules complete in this genome:
  beta-Oxidation, acyl-CoA synthesis (M00086)
